Biosynthesis of cofactors - Nocardioides pymetrozini R1-1
KEGG pathway npk01240
Organism: Nocardioides pymetrozini R1-1
Derived from the reference map by orthology, which does not show that the pathway is active here.
Only part of this genome's gene assignments is listed here.
Class: Pathway map

[Reactions]
  L-Glutamate => L-Glutamyl-tRNA(Glu). tRNA(Glu) + L-Glutamate + ATP <=> L-Glutamyl-tRNA(Glu) + Diphosphate + AMP (R05578, EC 6.1.1.17). Catalysed by glutamyl-tRNA synthetase: gltX (ACJ5H2_14845).
  Orotate + 5-Phospho-alpha-D-ribose 1-diphosphate => Orotidine 5'-phosphate. Orotidine 5'-phosphate + Diphosphate <=> Orotate + 5-Phospho-alpha-D-ribose 1-diphosphate (R01870, EC 2.4.2.10). Catalysed by orotate phosphoribosyltransferase: pyrE (ACJ5H2_18950).
  (2S)-Lactyl-2-diphospho-5'-guanosine + 7,8-Didemethyl-8-hydroxy-5-deazariboflavin => Coenzyme F420-0. 7,8-Didemethyl-8-hydroxy-5-deazariboflavin + (2S)-Lactyl-2-diphospho-5'-guanosine <=> Coenzyme F420-0 + GMP (R09398, EC 2.7.8.28). Catalysed by LPPG:FO 2-phospho-L-lactate transferase: cofD (ACJ5H2_15590).
  D-Ribose 5-phosphate + D-Glyceraldehyde 3-phosphate + L-Glutamine => Pyridoxal phosphate. D-Ribose 5-phosphate + D-Glyceraldehyde 3-phosphate + L-Glutamine <=> Pyridoxal phosphate + L-Glutamate + 3 H2O + Orthophosphate (R10089, EC 4.3.3.6). Catalysed by pyridoxal 5'-phosphate synthase pdxS subunit: pdxS (ACJ5H2_09415).
  Enzyme N6-(dihydrolipoyl)lysine <=> Enzyme N6-(lipoyl)lysine. Enzyme N6-(dihydrolipoyl)lysine + NAD+ <=> Enzyme N6-(lipoyl)lysine + NADH + H+ (R07618, EC 1.8.1.4). Catalysed by dihydrolipoyl dehydrogenase: lpdA (ACJ5H2_16000).
  L-Methionine => S-Adenosyl-L-methionine. Orthophosphate + Diphosphate + S-Adenosyl-L-methionine <=> ATP + L-Methionine + H2O (R00177, EC 2.5.1.6). Catalysed by S-adenosylmethionine synthetase: metK (ACJ5H2_11265).

[Other genes on the map]
  folK (ACJ5H2_01875): 2-amino-4-hydroxy-6-hydroxymethyldihydropteridine diphosphokinase [K00950; EC 2.7.6.3]
